AGORA2 Bifidobacterium breve MCC 1094: Pyruvate metabolism
Organism: Bifidobacterium breve MCC 1094
14 reactions and 13 genes.

- Aminoacetaldehyde + Water + Nicotinamide adenine dinucleotide <-> Glycine + 2 proton + Nicotinamide adenine dinucleotide - reduced in the cytosol. aldehyde dehydrogenase (aminoacetaldehyde, nad[c]) (EC 1.2.1.3), encoded by BBM1094_RS00305.
- Acetaldehyde + Coenzyme A + Nicotinamide adenine dinucleotide <-> Acetyl-CoA + proton + Nicotinamide adenine dinucleotide - reduced in the cytosol. acetaldehyde dehydrogenase (acetylating) (EC 1.2.1.10), encoded by BBM1094_RS01515.
- Acetyl-CoA + Carboxybiotin-carboxyl-carrier protein -> Holocarboxylase (biotin covalent bound to Lys residue of apoC) + Malonyl-CoA in the cytosol. Acetyl-CoA:carbon-dioxide ligase (ADP-forming) (EC 6.4.1.2), encoded by BBM1094_RS01055 and BBM1094_RS01055.
- Acetyl-CoA + hydrogenphosphate <-> Acetyl phosphate + Coenzyme A in the cytosol. phosphotransacetylase (EC 2.3.1.8), encoded by BBM1094_RS03200.
- Acetate + ATP <-> Acetyl phosphate + ADP in the cytosol. acetate kinase (EC 2.7.2.1), encoded by BBM1094_RS03205.
- Acetyl phosphate + Water -> Acetate + proton + hydrogenphosphate in the cytosol. acylphosphatase (2) (EC 3.6.1.7), encoded by BBM1094_RS06390.
- Carbon dioxide + Nicotinamide adenine dinucleotide - reduced + Succinyl-CoA -> 2-Oxoglutarate + Coenzyme A + Nicotinamide adenine dinucleotide in the cytosol. 2-Oxogluterate synthase (EC 1.2.4.2, 1.8.1.4, 2.3.1.61), encoded by BBM1094_RS03735.
- D-Glyceraldehyde + proton + Nicotinamide adenine dinucleotide - reduced <-> Glycerol + Nicotinamide adenine dinucleotide in the cytosol. alcohol dehydrogenase (glycerol) (EC 1.1.1.1), encoded by BBM1094_RS01515.
- butanol + Nicotinamide adenine dinucleotide <-> Butanal + proton + Nicotinamide adenine dinucleotide - reduced in the cytosol. alcohol dehydrogenase (butanol) (EC 1.1.1.-), encoded by unknown gene and BBM1094_RS09675.
- 2 Ferricytochrome c + L-lactate -> 2 Ferrocytochrome C + 2 proton + Pyruvate in the cytosol. L-Lactate dehydrogenase, irreversible, encoded by BBM1094_RS02140 or BBM1094_RS06325.
- Coenzyme A + Pyruvate -> Acetyl-CoA + Formate in the cytosol. pyruvate formate lyase (EC 2.3.1.54), encoded by BBM1094_RS03110 or BBM1094_RS03105.
- L-lactate + Ubiquinone-8 -> Pyruvate + Ubiquinol-8 in the cytosol. L-Lactate dehydrogenase (ubiquinone) (EC 1.1.2.3), encoded by BBM1094_RS02140 or BBM1094_RS06325.
- L-lactate + Menaquinone 8 -> Menaquinol 8 + Pyruvate in the cytosol. L-Lactate dehydrogenase (menaquinone) (EC 1.1.2.3), encoded by BBM1094_RS06325 or BBM1094_RS02140.
- proton + Oxaloacetate + hydrogenphosphate <-> Carbon dioxide + Water + Phosphoenolpyruvate in the cytosol. phosphoenolpyruvate carboxylase, reversible (EC 4.1.1.31), encoded by BBM1094_RS04500.